Valine, leucine and isoleucine degradation in Corynebacterium glutamicum ATCC 13032
Subsystem of Corynebacterium glutamicum ATCC 13032 (ModelSEED/ProjectNotebooks), a genome-scale metabolic model of Corynebacterium glutamicum ATCC 13032. It holds 11 reactions and 4 genes.
The model file names no subsystems; reactions are grouped by the subsystem or pathway that their identifiers have in BiGG, VMH, KEGG or MetaCyc, so a group may be only a fragment of its pathway.

1. L-Valine:2-oxoglutarate aminotransferase, EC 2.6.1.42, 2.6.1.6
   2-Oxoglutarate + L-Valine <-> L-Glutamate + 3-Methyl-2-oxobutanoate  (cytosol)
   Genes: peg_2055

2. L-Leucine:2-oxoglutarate aminotransferase, EC 2.6.1.42, 2.6.1.6, 2.6.1.67
   L-Leucine + 2-Oxoglutarate <-> L-Glutamate + 4MOP  (cytosol)
   Genes: peg_2055

3. L-Isoleucine:2-oxoglutarate aminotransferase, EC 2.6.1.42
   L-Isoleucine + 2-Oxoglutarate <-> L-Glutamate + 3MOP  (cytosol)
   Genes: peg_2055

4. rxn07434, EC 1.2.4.4
   TPP + 3MOP + H+ -> CO2 + 2-Methyl-1-hydroxybutyl-TPP  (cytosol)
   Genes: GAP

5. rxn07435, EC 1.2.4.4
   Lipoamide + 2-Methyl-1-hydroxybutyl-TPP <-> TPP + S-(2-Methylbutanoyl)-dihydrolipoamide-E  (cytosol)
   Genes: GAP

6. rxn07433, EC 1.2.4.4
   Lipoamide + 3-Methyl-1-hydroxybutyl-TPP <-> TPP + S-(3-Methylbutanoyl)-dihydrolipoamide-E  (cytosol)
   Genes: GAP

7. rxn07432, EC 1.2.4.4
   TPP + 4MOP + H+ -> 3-Methyl-1-hydroxybutyl-TPP + CO2  (cytosol)
   Genes: GAP

8. 3-methylbutanoyl-CoA:enzyme N6-(dihydrolipoyl)lysine, EC 2.3.1.168
   Isovaleryl-CoA + Dihydrolipoamide <-> S-(3-Methylbutanoyl)-dihydrolipoamide-E + CoA  (cytosol)
   Genes: peg_2058

9. (S)-2-methylbutanoyl-CoA:enzyme N6-(dihydrolipoyl)lysine, EC 2.3.1.168
   2-Methylbutyryl-CoA + Dihydrolipoamide <-> S-(2-Methylbutanoyl)-dihydrolipoamide-E + CoA  (cytosol)
   Genes: peg_2058

10. 2-methylpropanoyl-CoA:enzyme N6-(dihydrolipoyl)lysine, EC 2.3.1.168
   Isobutyryl-CoA + Dihydrolipoamide <-> S-(2-Methylpropionyl)-dihydrolipoamide + CoA  (cytosol)
   Genes: peg_2058

11. (R)-2-Methyl-3-oxopropanoyl-CoA CoA-carbonylmutase, EC 5.4.99.2
   (R)-2-Methyl-3-oxopropanoyl-CoA_C25H36N7O19P3S <-> Succinyl-CoA  (cytosol)
   Genes: peg_1928

Genes: peg_2055, peg_2058, peg_1928, GAP